Methane metabolism - Chlamydia trachomatis RC-L2/55
KEGG pathway ctrc00680
Organism: Chlamydia trachomatis RC-L2/55 (Prokaryotes > Bacteria > Chlamydiota > Chlamydia)
Genes are placed on KEGG's reference pathway by orthology. The organism may not use every step.
Only part of this genome's gene assignments is listed here.
Class: Metabolism > Energy metabolism

## Reactions
Glycine => L-Serine. 5,10-Methylenetetrahydrofolate + Glycine + H2O <=> Tetrahydrofolate + L-Serine (R00945, EC 2.1.2.1). Catalysed by glycine hydroxymethyltransferase: CTRC55_02260.
2-Phospho-D-glycerate <=> Phosphoenolpyruvate. 2-Phospho-D-glycerate <=> Phosphoenolpyruvate + H2O (R00658, EC 4.2.1.11). Catalysed by enolase 1/2/3: eno (CTRC55_03085).
Oxaloacetate => (S)-Malate. (S)-Malate + NAD+ <=> Oxaloacetate + NADH + H+ (R00342, EC 1.1.1.37). Catalysed by malate dehydrogenase: CTRC55_01965.
(2R)-3-Sulfolactate => 3-Sulfopyruvate. (2R)-3-Sulfolactate + NAD+ <=> 3-Sulfopyruvate + NADH + H+ (R07136, EC 1.1.1.37). Catalysed by malate dehydrogenase: CTRC55_01965.
Glycerone phosphate <=> D-Fructose 1,6-bisphosphate. D-Fructose 1,6-bisphosphate <=> Glycerone phosphate + D-Glyceraldehyde 3-phosphate (R01068, EC 4.1.2.13). Catalysed by fructose-bisphosphate aldolase, class I: CTRC55_01110.
D-Fructose 6-phosphate => D-Fructose 1,6-bisphosphate. ATP + D-Fructose 6-phosphate <=> ADP + D-Fructose 1,6-bisphosphate (R00756, EC 2.7.1.11). Catalysed by 6-phosphofructokinase 1: CTRC55_01060.
L-Serine => 5,10-Methylenetetrahydromethanopterin. L-Serine + 5,6,7,8-Tetrahydromethanopterin <=> 5,10-Methylenetetrahydromethanopterin + Glycine + H2O (R09099, EC 2.1.2.1). Catalysed by glycine hydroxymethyltransferase: CTRC55_02260.
2-Phospho-D-glycerate <=> 3-Phospho-D-glycerate (R01518, EC 5.4.2.11). Catalysed by 2,3-bisphosphoglycerate-dependent phosphoglycerate mutase: CTRC55_03825.
